Terpenoid backbone biosynthesis in Bacteroides intestinalis 341, DSM 17393
Subsystem of AGORA 1.03 Bacteroides intestinalis 341, DSM 17393, a genome-scale metabolic model of Bacteroides intestinalis 341, DSM 17393. It holds 10 reactions and 7 genes.

reaction | equation | compartment | EC | gene rule | PMID
1-deoxy-D-xylulose 5-phosphate synthase | Glyceraldehyde 3-phosphate + H+ + pyruvate -> CO2 + 1-deoxy-D-xylulose 5-phosphate | cytosol | 2.2.1.7 | 471870.8.peg.4229 | -
1-deoxy-D-xylulose reductoisomerase, reversible | 1-deoxy-D-xylulose 5-phosphate + H+ + NADPH <-> 2-C-methyl-D-erythritol 4-phosphate + NADP+ | cytosol | - | 471870.8.peg.4665 | -
2-C-methyl-D-erythritol 4-phosphate cytidylyltransferase | 2-C-methyl-D-erythritol 4-phosphate + CTP + H+ -> 4-(cytidine 5-diphospho)-2-C-methyl-D-erythritol + Diphosphate | cytosol | 2.7.7.60 | 471870.8.peg.113 | -
4-(cytidine 5-diphospho)-2-C-methyl-D-erythritol kinase | 4-(cytidine 5-diphospho)-2-C-methyl-D-erythritol + ATP -> 2-phospho-4-(cytidine 5-diphospho)-2-C-methyl-D-erythritol + ADP + H+ | cytosol | 2.7.1.148 | 471870.8.peg.2358 | -
2-C-methyl-D-erythritol 2,4-cyclodiphosphate synthase | 2-phospho-4-(cytidine 5-diphospho)-2-C-methyl-D-erythritol -> 2-C-methyl-D-erythritol 2,4-cyclodiphosphate + CMP | cytosol | 4.6.1.12 | 471870.8.peg.57 | -
2C-methyl-D-erythritol 2,4 cyclodiphosphate dehydratase | 2-C-methyl-D-erythritol 2,4-cyclodiphosphate + NADH -> 1-hydroxy-2-methyl-2-(E)-butenyl 4-diphosphate + H2O + NAD+ | cytosol | - | 471870.8.peg.1543 | -
1-hydroxy-2-methyl-2-(E)-butenyl 4-diphosphate reductase (dmpp) | 1-hydroxy-2-methyl-2-(E)-butenyl 4-diphosphate + H+ + NADH -> Dimethylallyl diphosphate + H2O + NAD+ | cytosol | 1.17.1.2 | 471870.8.peg.204 | -
4-hydroxy-3-methylbut-2-enyl diphosphate reductase (NADP), reversible | 1-hydroxy-2-methyl-2-(E)-butenyl 4-diphosphate + H+ + NADPH <-> Dimethylallyl diphosphate + H2O + NADP+ | cytosol | - | 471870.8.peg.204 | -
1-hydroxy-2-methyl-2-(E)-butenyl 4-diphosphate reductase (ipdp) | 1-hydroxy-2-methyl-2-(E)-butenyl 4-diphosphate + H+ + NADH -> H2O + Isopentenyl diphosphate + NAD+ | cytosol | 1.17.1.2 | 471870.8.peg.204 | -
isopentenyl-diphosphateNAD(P)+ oxidoreductase | 1-hydroxy-2-methyl-2-(E)-butenyl 4-diphosphate + H+ + NADPH -> H2O + Isopentenyl diphosphate + NADP+ | cytosol | - | 471870.8.peg.204 | -

Genes: 471870.8.peg.2358, 471870.8.peg.204, 471870.8.peg.4665, 471870.8.peg.4229, 471870.8.peg.1543, 471870.8.peg.57, 471870.8.peg.113